Folate biosynthesis in Bifidobacterium asteroides PRL2011
Subsystem of KBase model GCF_000304215.1, a genome-scale metabolic model of Bifidobacterium asteroides PRL2011. It holds 7 reactions and 2 genes.
The model file names no subsystems; reactions are grouped by the subsystem or pathway that their identifiers have in BiGG, VMH, KEGG or MetaCyc, so a group may be only a fragment of its pathway.

reaction | equation | compartment | EC | gene rule | PMID
chorismate:L-glutamine aminotransferase | L-Glutamine + Chorismate <=> L-Glutamate + ADC | cytosol | 2.6.1.85 | BAST_RS08115 | -
7,8-dihydropteroate:L-glutamate ligase (ADP-forming) | ATP + L-Glutamate + Dihydropteroate => ADP + Phosphate + H+ + Dihydrofolate | cytosol | 6.3.2.12, 6.3.2.17 | BAST_RS02965 | -
Tetrahydrofolate:L-glutamate gamma-ligase (ADP-forming) | ATP + L-Glutamate + Tetrahydrofolate => ADP + Phosphate + H+ + THF-L-glutamate | cytosol | 6.3.2.17 | BAST_RS02965 | -
4-amino-4-deoxychorismate pyruvate-lyase | ADC => Pyruvate + H+ + ABEE | cytosol | 4.1.3.38 | - | -
2-amino-4-hydroxy-6-hydroxymethyl-7,8-dihydropteridine:4-aminobenzoate 2-amino-4-hydroxydihydropteridine-6-methenyltransferase | ABEE + 6-hydroxymethyl dihydropterin => H2O + Dihydropteroate | cytosol | 2.5.1.15 | - | -
2-Amino-4-hydroxy-6-(erythro-1,2,3-trihydroxypropyl) dihydropteridine triphosphate phosphohydrolase (alkaline optimum) | 3 H2O + 7,8-Dihydroneopterin 3'-triphosphate => 3 Phosphate + 3 H+ + Dihydroneopterin | cytosol | 3.1.3.1 | - | -
2-amino-4-hydroxy-6-(D-erythro-1,2,3-trihydroxypropyl)-7,8-dihydropteridine glycolaldehyde-lyase | Dihydroneopterin => Glycolaldehyde + 6-hydroxymethyl dihydropterin | cytosol | 4.1.2.25 | - | -

Genes: BAST_RS08115, BAST_RS02965